Alternate Carbon, Levulinate Metabolism in an organism or community that the file does not name
Subsystem of SRR9220585.asm1 (Gibbons-Lab/2021_microbiome_course_data), a genome-scale metabolic model of an organism or community that the file does not name. It holds 7 reactions and 2 genes.
The model file names no subsystems; reactions are grouped by the subsystem or pathway that their identifiers have in BiGG, VMH, KEGG or MetaCyc, so a group may be only a fragment of its pathway.

- 4 Oxopentanoate + ATP + CoA → 4 Oxopentanoyl CoA + AMP + Diphosphate in the cytosol. Levulinate CoA ligase, encoded by k141_10_90.
- 4 Oxopentanoyl CoA + H+ + NADH → 4 Hydroxypentanoyl CoA + NAD+ in the cytosol. 4 Oxopentanoyl CoA 4 dehydrogenase (NAD), encoded by k141_287_9.
- 4 Hydroxypentanoyl CoA + ATP → 4 Phosphooxypentanoyl CoA + ADP + H+ in the cytosol. 4 Hydroxypentanoyl CoA kinase, no gene assigned.
- 4 Phosphooxypentanoyl CoA → 3 Pentenoyl CoA + Phosphate in the cytosol. 4 (Phosphooxy pentanoyl CoA mutase, no gene assigned.
- 3 Pentenoyl CoA ⇌ 2 Pentenoyl CoA in the cytosol. 4 (Phosphooxy pentanoyl CoA mutase, no gene assigned.
- 2 Pentenoyl CoA + H2O → 3-Hydroxypentoyl-CoA in the cytosol. 4 (Phosphooxy pentanoyl CoA mutase, no gene assigned.
- 4 Oxopentanoyl CoA + H+ + NADPH → 4 Hydroxypentanoyl CoA + NADP+ in the cytosol. 4 Oxopentanoyl CoA 4 dehydrogenase (NADP), encoded by k141_287_9.

Genes: k141_287_9, k141_10_90